filtered-Reactions.tbl (DriesClose/Validation-PaRMMoSaHN): tropane alkaloids biosynthesis
Organism: an organism or community that the file does not name
7 reactions and 1 gene.

reaction | equation | compartment | EC | gene rule | PMID
rxn00997_c0: Phenyllactate:NAD+ oxidoreductase | NAD + PLCT <-> H+ + NADH + Phenylpyruvate | cytosol | 1.1.1.110, 1.1.1.222 | OCPOBL_04210 | -
rxn00998_c0: Phenyllactate:NADP+ oxidoreductase | NADP + PLCT <-> H+ + NADPH + Phenylpyruvate | cytosol | 1.1.1.110, 1.1.1.222 | OCPOBL_04210 | -
rxn01447_c0: Indolelactate:NAD+ oxidoreductase | NAD + Indolelactate <-> H+ + NADH + Indolepyruvate | cytosol | 1.1.1.110, 1.1.1.222 | OCPOBL_04210 | -
rxn02392_c0: 4-hydroxyphenyllactate:NAD+ oxidoreductase | NAD + HPL <-> H+ + NADH + p-hydroxyphenylpyruvate | cytosol | 1.1.1.110, 1.1.1.222 | OCPOBL_04210 | -
rxn02393_c0: (R)-3-(4-hydroxyphenyl)lactate:NAD+ 2-oxidoreductase | NAD + (R)-3-(4-Hydroxyphenyl)lactate <-> H+ + NADH + p-hydroxyphenylpyruvate | cytosol | 1.1.1.110, 1.1.1.222 | OCPOBL_04210 | -
rxn02394_c0: 4-Hydroxyphenyllactate:NADP+ oxidoreductase | NADP + HPL <-> H+ + NADPH + p-hydroxyphenylpyruvate | cytosol | 1.1.1.110, 1.1.1.222 | OCPOBL_04210 | -
rxn02395_c0: (R)-3-(4-hydroxyphenyl)lactate:NADP+ 2-oxidoreductase | NADP + (R)-3-(4-Hydroxyphenyl)lactate <-> H+ + NADPH + p-hydroxyphenylpyruvate | cytosol | 1.1.1.110, 1.1.1.222 | OCPOBL_04210 | -